Biosynthesis of secondary metabolites - Halotia branconii (part 3 of 3)
KEGG pathway hbq01110
Organism: Halotia branconii (Prokaryotes > Bacteria > Cyanobacteriota > Halotia)
The steps and any description are KEGG's general ones. This genome's genes are matched to them by orthology.

Further reactions
* L-Proline <=> (S)-1-Pyrroline-5-carboxylate. L-Proline + NADP+ <=> (S)-1-Pyrroline-5-carboxylate + NADPH + H+ (R01251, EC 1.5.1.2). Catalysed by pyrroline-5-carboxylate reductase: proC.
* L-Proline <=> (S)-1-Pyrroline-5-carboxylate. L-Proline + Quinone <=> (S)-1-Pyrroline-5-carboxylate + Hydroquinone (R01253, EC 1.5.5.2). Catalysed by RHH-type transcriptional regulator, proline utilization regulon repressor / proline dehydrogenase / delta 1-pyrroline-5-carboxylate dehydrogenase: pruA (QI031_17880).
* ATP + Glycerol <=> ADP + sn-Glycerol 3-phosphate (R00847, EC 2.7.1.30). Catalysed by glycerol kinase: glpK (QI031_09450).
* Links 1-Acylglycerol and Glycerol. 1-Acylglycerol + H2O <=> Glycerol + Fatty acid (R01351, EC 3.1.1.23). Catalysed by acylglycerol lipase: QI031_23335.
* Links D-Glyceraldehyde and D-Glycerate. D-Glyceraldehyde + NAD+ + H2O <=> D-Glycerate + NADH + H+ (R01752, EC 1.2.1.3). Catalysed by aldehyde dehydrogenase (NAD+): QI031_27320.
* Links Triacylglycerol and 1,2-Diacyl-sn-glycerol. Triacylglycerol + H2O <=> 1,2-Diacyl-sn-glycerol + Fatty acid (R02250, EC 3.1.1.3). Catalysed by triacylglycerol lipase: QI031_13085.
* Phosphatidate <=> CDP-diacylglycerol. CTP + Phosphatidate <=> Diphosphate + CDP-diacylglycerol (R01799, EC 2.7.7.41). Catalysed by phosphatidate cytidylyltransferase: QI031_18725.
* Phosphatidate <=> 1-Acyl-sn-glycerol 3-phosphate. Phosphatidate + CoA <=> 1-Acyl-sn-glycerol 3-phosphate + Acyl-CoA (R02241, EC 2.3.1.51). Catalysed by 1-acyl-sn-glycerol-3-phosphate acyltransferase: QI031_25490.
* 1,2-Diacyl-sn-glycerol <=> Phosphatidate. ATP + 1,2-Diacyl-sn-glycerol <=> ADP + Phosphatidate (R02240, EC 2.7.1.107). Catalysed by diacylglycerol kinase (ATP): QI031_13280.
* Links Triacylglycerol and 1,2-Diacyl-sn-glycerol. Triacylglycerol + CoA <=> 1,2-Diacyl-sn-glycerol + Acyl-CoA (R02251, EC 2.3.1.20). Catalysed by diacylglycerol/phytol O-acyltransferase: QI031_15115.
* ADP <=> ATP. ATP + NDP <=> ADP + Nucleoside triphosphate (R00331, EC 2.7.4.6). Catalysed by nucleoside-diphosphate kinase: ndk (QI031_06365).
* L-Glutamate 5-semialdehyde <=> L-Glutamyl 5-phosphate. L-Glutamate 5-semialdehyde + Orthophosphate + NADP+ <=> L-Glutamyl 5-phosphate + NADPH + H+ (R03313, EC 1.2.1.41). Catalysed by glutamate-5-semialdehyde dehydrogenase: QI031_00915, QI031_18065.
* N-Acetyl-L-glutamate 5-semialdehyde <=> N-Acetyl-L-glutamate 5-phosphate. N-Acetyl-L-glutamate 5-semialdehyde + Orthophosphate + NADP+ <=> N-Acetyl-L-glutamate 5-phosphate + NADPH + H+ (R03443, EC 1.2.1.38). Catalysed by N-acetyl-gamma-glutamyl-phosphate reductase: argC (QI031_09815), argC (QI031_24115).
* N-Methylputrescine <=> 1-Methylpyrrolinium. N-Methylputrescine + Oxygen + H+ <=> 1-Methylpyrrolinium + Hydrogen peroxide + Ammonia (R04027, EC 1.4.3.21). Catalysed by primary-amine oxidase: QI031_18210.
* L-Ornithine <=> L-Proline. L-Ornithine <=> L-Proline + Ammonia (R00671, EC 4.3.1.12). Catalysed by arginine dihydrolase / ornithine cyclodeaminase: QI031_19375.
* sn-Glycerol 3-phosphate <=> Glycerone phosphate. sn-Glycerol 3-phosphate + NAD+ <=> Glycerone phosphate + NADH + H+ (R00842, EC 1.1.1.94). Catalysed by glycerol-3-phosphate dehydrogenase (NAD(P)+): QI031_08715.
* sn-Glycerol 3-phosphate <=> Glycerone phosphate. sn-Glycerol 3-phosphate + NADP+ <=> Glycerone phosphate + NADPH + H+ (R00844, EC 1.1.1.94). Catalysed by glycerol-3-phosphate dehydrogenase (NAD(P)+): QI031_08715.
* sn-Glycerol 3-phosphate <=> 1-Acyl-sn-glycerol 3-phosphate. Acyl phosphate + sn-Glycerol 3-phosphate <=> 1-Acyl-sn-glycerol 3-phosphate + Orthophosphate (R12241, EC 2.3.1.275). Catalysed by acyl phosphate:glycerol-3-phosphate acyltransferase: plsY (QI031_17375).
* D-Ribulose 5-phosphate <=> D-Xylulose 5-phosphate (R01529, EC 5.1.3.1). Catalysed by ribulose-phosphate 3-epimerase: rpe (QI031_11515).
* 2-Polyprenyl-6-methoxyphenol <=> 2-Polyprenyl-6-methoxy-1,4-benzoquinone. 2-Polyprenyl-6-methoxyphenol + Oxygen <=> 2-Polyprenyl-6-methoxy-1,4-benzoquinone + H2O (R08773, EC 1.14.13.-). Catalysed by 2-octaprenyl-6-methoxyphenol hydroxylase: QI031_02190.
* D-Fructose 6-phosphate <=> D-Fructose 1,6-bisphosphate. ATP + D-Fructose 6-phosphate <=> ADP + D-Fructose 1,6-bisphosphate (R00756, EC 2.7.1.11). Catalysed by ATP-dependent phosphofructokinase / diphosphate-dependent phosphofructokinase: QI031_19070.
* D-Fructose 1,6-bisphosphate <=> Glycerone phosphate + D-Glyceraldehyde 3-phosphate (R01068, EC 4.1.2.13). Catalysed by fructose-bisphosphate aldolase, class II: fba (QI031_24320); fructose-bisphosphate aldolase, class I: QI031_18380.
* D-Glyceraldehyde 3-phosphate <=> Glycerone phosphate (R01015, EC 5.3.1.1). Catalysed by triosephosphate isomerase (TIM): tpiA (QI031_22565).
* D-Glyceraldehyde 3-phosphate <=> 3-Phospho-D-glyceroyl phosphate. D-Glyceraldehyde 3-phosphate + Orthophosphate + NAD+ <=> 3-Phospho-D-glyceroyl phosphate + NADH + H+ (R01061, EC 1.2.1.12, 1.2.1.59). Catalysed by glyceraldehyde 3-phosphate dehydrogenase (phosphorylating): gap (QI031_15975), gap (QI031_24325); glyceraldehyde-3-phosphate dehydrogenase (NAD(P)+) (phosphorylating): QI031_13195.
* D-Glyceraldehyde 3-phosphate <=> 3-Phospho-D-glyceroyl phosphate. D-Glyceraldehyde 3-phosphate + Orthophosphate + NADP+ <=> 3-Phospho-D-glyceroyl phosphate + NADPH + H+ (R01063, EC 1.2.1.59). Catalysed by glyceraldehyde-3-phosphate dehydrogenase (NAD(P)+) (phosphorylating): QI031_13195.
* D-Glyceraldehyde 3-phosphate + D-Fructose 6-phosphate <=> D-Erythrose 4-phosphate + D-Xylulose 5-phosphate. D-Fructose 6-phosphate + D-Glyceraldehyde 3-phosphate <=> D-Erythrose 4-phosphate + D-Xylulose 5-phosphate (R01067, EC 2.2.1.1). Catalysed by transketolase: QI031_15970, tkt (QI031_23095).
* D-Glyceraldehyde 3-phosphate + Sedoheptulose 7-phosphate <=> D-Xylulose 5-phosphate + D-Ribose 5-phosphate. Sedoheptulose 7-phosphate + D-Glyceraldehyde 3-phosphate <=> D-Ribose 5-phosphate + D-Xylulose 5-phosphate (R01641, EC 2.2.1.1). Catalysed by transketolase: QI031_15970, tkt.
* D-Ribose 5-phosphate <=> 5-Phospho-alpha-D-ribose 1-diphosphate. ATP + D-Ribose 5-phosphate <=> AMP + 5-Phospho-alpha-D-ribose 1-diphosphate (R01049, EC 2.7.6.1). Catalysed by ribose-phosphate pyrophosphokinase: QI031_07105.
* D-Ribose 5-phosphate <=> D-Ribulose 5-phosphate (R01056, EC 5.3.1.6). Catalysed by ribose 5-phosphate isomerase A: rpiA (QI031_04440).
* D-Glyceraldehyde 3-phosphate + Sedoheptulose 7-phosphate <=> D-Erythrose 4-phosphate + D-Fructose 6-phosphate. Sedoheptulose 7-phosphate + D-Glyceraldehyde 3-phosphate <=> D-Erythrose 4-phosphate + D-Fructose 6-phosphate (R08575, EC 2.2.1.2). Catalysed by transaldolase: QI031_05160, tal (QI031_05945), QI031_24335.
* D-Fructose 6-phosphate <=> D-Fructose 1,6-bisphosphate. D-Fructose 1,6-bisphosphate + H2O <=> D-Fructose 6-phosphate + Orthophosphate (R00762, EC 3.1.3.11). Catalysed by fructose-1,6-bisphosphatase I: fbp (QI031_05950); fructose-1,6-bisphosphatase II / sedoheptulose-1,7-bisphosphatase: glpX (QI031_07295).
* D-Fructose 6-phosphate <=> D-Fructose 1,6-bisphosphate. Diphosphate + D-Fructose 6-phosphate <=> Orthophosphate + D-Fructose 1,6-bisphosphate (R00764, EC 2.7.1.90). Catalysed by ATP-dependent phosphofructokinase / diphosphate-dependent phosphofructokinase: QI031_19070.
* 2-Oxoadipate <=> Glutaryl-CoA. 2-Oxoadipate + CoA + NAD+ <=> Glutaryl-CoA + CO2 + NADH + H+ (R01933, EC 1.2.1.-). Catalysed by dihydrolipoyl dehydrogenase: lpdA.
* Indole <=> L-Tryptophan. L-Serine + Indole <=> L-Tryptophan + H2O (R00674, EC 4.2.1.20). Catalysed by tryptophan synthase alpha chain: trpA; tryptophan synthase beta chain: trpB.
* L-Arginine <=> Agmatine. L-Arginine <=> Agmatine + CO2 (R00566, EC 4.1.1.19). Catalysed by arginine decarboxylase: speA (QI031_06360).
* Agmatine <=> Putrescine. Agmatine + H2O <=> Putrescine + Urea (R01157, EC 3.5.3.11). Catalysed by agmatinase: speB (QI031_17350).
* Prephenate <=> 3-(4-Hydroxyphenyl)pyruvate. Prephenate + NAD+ <=> 3-(4-Hydroxyphenyl)pyruvate + CO2 + NADH + H+ (R01728, EC 1.3.1.12). Catalysed by prephenate dehydrogenase: tyrA (QI031_04340).
* Isocitrate <=> Oxalosuccinate. Isocitrate + NADP+ <=> Oxalosuccinate + NADPH + H+ (R01899, EC 1.1.1.42). Catalysed by isocitrate dehydrogenase: QI031_27105.
* Oxalosuccinate <=> 2-Oxoglutarate. Oxalosuccinate <=> 2-Oxoglutarate + CO2 (R00268, EC 1.1.1.42). Catalysed by isocitrate dehydrogenase: QI031_27105.
* D-Glucose 1-phosphate <=> alpha-D-Glucose 6-phosphate (R00959, EC 5.4.2.2). Catalysed by phosphoglucomutase: QI031_03555.
* alpha-D-Glucose 6-phosphate <=> beta-D-Glucose 6-phosphate (R02739, EC 5.3.1.9). Catalysed by glucose-6-phosphate isomerase: QI031_03485.
* beta-D-Glucose 6-phosphate <=> D-Glucono-1,5-lactone 6-phosphate. beta-D-Glucose 6-phosphate + NADP+ <=> D-Glucono-1,5-lactone 6-phosphate + NADPH + H+ (R02736, EC 1.1.1.363, 1.1.1.49). Catalysed by glucose-6-phosphate 1-dehydrogenase: zwf (QI031_05940).
* D-Glucono-1,5-lactone 6-phosphate <=> 6-Phospho-D-gluconate. D-Glucono-1,5-lactone 6-phosphate + H2O <=> 6-Phospho-D-gluconate (R02035, EC 3.1.1.31). Catalysed by 6-phosphogluconolactonase: pgl (QI031_09470).
* 6-Phospho-D-gluconate <=> D-Ribulose 5-phosphate. 6-Phospho-D-gluconate + NADP+ <=> D-Ribulose 5-phosphate + CO2 + NADPH + H+ (R01528, EC 1.1.1.44). Catalysed by 6-phosphogluconate dehydrogenase: gndA (QI031_05340).
* 6-Phospho-D-gluconate <=> D-Ribulose 5-phosphate. 6-Phospho-D-gluconate + NAD+ <=> D-Ribulose 5-phosphate + CO2 + NADH + H+ (R10221, EC 1.1.1.343). Catalysed by 6-phosphogluconate dehydrogenase: gndA.
* beta-D-Glucose 6-phosphate <=> D-Glucono-1,5-lactone 6-phosphate. beta-D-Glucose 6-phosphate + NAD+ <=> D-Glucono-1,5-lactone 6-phosphate + NADH + H+ (R10907, EC 1.1.1.363). Catalysed by glucose-6-phosphate 1-dehydrogenase: zwf.
* alpha-D-Glucose 6-phosphate <=> beta-D-Fructose 6-phosphate (R02740, EC 5.3.1.9). Catalysed by glucose-6-phosphate isomerase: QI031_03485.
* alpha-D-Glucose 6-phosphate <=> D-Fructose 6-phosphate (R13199, EC 5.3.1.9). Catalysed by glucose-6-phosphate isomerase: QI031_03485.
* D-Glucose 1-phosphate <=> D-Glucose 6-phosphate (R08639, EC 5.4.2.2). Catalysed by phosphoglucomutase: QI031_03555.
* D-Glucose 6-phosphate <=> D-Glucose. ATP + D-Glucose <=> ADP + D-Glucose 6-phosphate (R00299, EC 2.7.1.2). Catalysed by glucokinase: QI031_19400; glucokinase: QI031_05960.
* D-Glucono-1,5-lactone <=> D-Gluconic acid. D-Glucono-1,5-lactone + H2O <=> D-Gluconic acid (R01519, EC 3.1.1.17). Catalysed by gluconolactonase: QI031_27960.
* D-Gluconic acid <=> 6-Phospho-D-gluconate. ATP + D-Gluconic acid <=> ADP + 6-Phospho-D-gluconate (R01737, EC 2.7.1.12). Catalysed by gluconokinase: QI031_28880.
* D-Glucose 6-phosphate <=> D-Fructose 6-phosphate (R00771, EC 5.3.1.9). Catalysed by glucose-6-phosphate isomerase: QI031_03485.
* 1D-myo-Inositol 3-phosphate <=> myo-Inositol. 1D-myo-Inositol 3-phosphate + H2O <=> myo-Inositol + Orthophosphate (R01187, EC 3.1.3.25). Catalysed by myo-inositol-1(or 4)-monophosphatase: QI031_18900, QI031_27695.
* 1-Amino-1-deoxy-scyllo-inositol 4-phosphate <=> 1-Guanidino-1-deoxy-scyllo-inositol 4-phosphate. L-Arginine + 1-Amino-1-deoxy-scyllo-inositol 4-phosphate <=> L-Ornithine + 1-Guanidino-1-deoxy-scyllo-inositol 4-phosphate (R03477, EC 2.1.4.2). Catalysed by scyllo-inosamine-4-phosphate amidinotransferase 1: QI031_13840.
* Starch <=> D-Glucose 1-phosphate. Starch + Orthophosphate <=> Amylose + D-Glucose 1-phosphate (R02111, EC 2.4.1.1). Catalysed by glycogen phosphorylase: glgP (QI031_22435); 4-alpha-glucanotransferase: malQ (QI031_18700).
* Starch <=> Maltose + Dextrin. Starch <=> Dextrin + Maltose (R02112, EC 3.2.1.1, 3.2.1.133). Catalysed by alpha-amylase: QI031_02510; cyclomaltodextrinase / maltogenic alpha-amylase / neopullulanase: QI031_22430; maltose alpha-D-glucosyltransferase / alpha-amylase: QI031_07935.
* Maltodextrin <=> Maltose. Maltodextrin + H2O <=> Maltose (R11262, EC 3.2.1.1, 3.2.1.133). Catalysed by alpha-amylase: QI031_02510; cyclomaltodextrinase / maltogenic alpha-amylase / neopullulanase: QI031_22430; maltose alpha-D-glucosyltransferase / alpha-amylase: QI031_07935.
* alpha,alpha-Trehalose <=> D-Glucose. alpha,alpha-Trehalose + H2O <=> 2 D-Glucose (R00010, EC 3.2.1.28). Catalysed by alpha,alpha-trehalase: QI031_06905.
* Succinate <=> Succinyl-CoA. ATP + Succinate + CoA <=> ADP + Orthophosphate + Succinyl-CoA (R00405, EC 6.2.1.5). Catalysed by succinyl-CoA synthetase alpha subunit: QI031_23465; succinyl-CoA synthetase beta subunit: QI031_23460.
* Succinate <=> Fumarate. Quinone + Succinate <=> Hydroquinone + Fumarate (R02164, EC 1.3.5.1). Catalysed by succinate dehydrogenase flavoprotein subunit: QI031_13965; succinate dehydrogenase iron-sulfur subunit: QI031_06275.
* L-Threonine <=> 2-Oxobutanoate. L-Threonine <=> 2-Oxobutanoate + Ammonia (R00996, EC 4.3.1.19). Catalysed by threonine dehydratase: ilvA.
* gamma-Carotene <=> Chlorobactene. gamma-Carotene + 2 Acceptor <=> Chlorobactene + 2 Reduced acceptor (R07541, EC 1.3.99.39). Catalysed by carotenoid phi-ring synthase / carotenoid chi-ring synthase: QI031_08490.
* (2'S)-Deoxymyxol 2'-alpha-L-fucoside <=> (3R,2'S)-Myxol 2'-alpha-L-fucoside (R07556, EC 1.14.13.-). Catalysed by beta-carotene hydroxylase: QI031_25595.
* (3R,2'S)-Myxol 2'-alpha-L-fucoside <=> (3S,2'S)-4-Ketomyxol 2'-alpha-L-fucoside. (3R,2'S)-Myxol 2'-alpha-L-fucoside + 2 Reduced acceptor + 2 Oxygen <=> (3S,2'S)-4-Ketomyxol 2'-alpha-L-fucoside + 2 Acceptor + 3 H2O (R07557, EC 1.14.99.64). Catalysed by beta-carotene/zeaxanthin 4-ketolase: QI031_27295.
* Geranyl diphosphate <=> all-trans-Nonaprenyl diphosphate. Geranyl diphosphate + 7 Isopentenyl diphosphate <=> all-trans-Nonaprenyl diphosphate + 7 Diphosphate (R09250, EC 2.5.1.84). Catalysed by all-trans-nonaprenyl-diphosphate synthase: sds.
* beta-Carotene <=> Echinenone (R12179). Catalysed by beta-carotene ketolase (CrtO type): QI031_19745.
* Links Echinenone and 3'-Hydroxyechinenone. Echinenone + 2 Reduced ferredoxin + H+ + Oxygen <=> 3'-Hydroxyechinenone + 2 Oxidized ferredoxin + H2O (R07561, EC 1.14.13.-). Catalysed by beta-carotene hydroxylase: QI031_25595.
* Links 3'-Hydroxyechinenone and Phoenicoxanthin. 3'-Hydroxyechinenone + 2 Reduced acceptor + 2 Oxygen <=> Phoenicoxanthin + 2 Acceptor + 3 H2O (R07566, EC 1.14.99.64). Catalysed by beta-carotene/zeaxanthin 4-ketolase: QI031_27295.
* Adonixanthin <=> Astaxanthin. Adonixanthin + 2 Reduced acceptor + 2 Oxygen <=> Astaxanthin + 2 Acceptor + 3 H2O (R07573, EC 1.14.99.64). Catalysed by beta-carotene/zeaxanthin 4-ketolase: QI031_27295.
* 3-Hydroxyechinenone <=> Phoenicoxanthin. 3-Hydroxyechinenone + 2 Reduced acceptor + 2 Oxygen <=> Phoenicoxanthin + 2 Acceptor + 3 H2O (R07567, EC 1.14.99.63). Catalysed by beta-carotene/zeaxanthin 4-ketolase: QI031_27295.
* Echinenone <=> Canthaxanthin (R12180). Catalysed by beta-carotene ketolase (CrtO type): QI031_19745.
* Zeaxanthin <=> Adonixanthin. Zeaxanthin + 2 Reduced acceptor + 2 Oxygen <=> Adonixanthin + 2 Acceptor + 3 H2O (R07571, EC 1.14.99.64). Catalysed by beta-carotene/zeaxanthin 4-ketolase: QI031_27295.
* Zeaxanthin <=> Zeaxanthin diglucoside. Zeaxanthin + 2 UDP-glucose <=> Zeaxanthin diglucoside + 2 UDP (R07574, EC 2.4.1.276). Catalysed by zeaxanthin glucosyltransferase: QI031_02500.
* Links beta-Cryptoxanthin and 3'-Hydroxyechinenone. beta-Cryptoxanthin + 2 Reduced acceptor + 2 Oxygen <=> 3'-Hydroxyechinenone + 2 Acceptor + 3 H2O (R07564, EC 1.14.99.63). Catalysed by beta-carotene/zeaxanthin 4-ketolase: QI031_27295.
* beta-Cryptoxanthin <=> 3-Hydroxyechinenone. beta-Cryptoxanthin + 2 Reduced acceptor + 2 Oxygen <=> 3-Hydroxyechinenone + 2 Acceptor + 3 H2O (R07565, EC 1.14.99.64). Catalysed by beta-carotene/zeaxanthin 4-ketolase: QI031_27295.
* Penicillin <=> 6-Aminopenicillanate. Penicillin + H2O <=> Carboxylate + 6-Aminopenicillanate (R02170, EC 3.5.1.11). Catalysed by penicillin G amidase: QI031_27230.
* Penicillin <=> Penicilloic acid. Penicillin + H2O <=> Penicilloic acid (R06363, EC 3.5.2.6). Catalysed by beta-lactamase class A: QI031_09210.
* Fe-coproporphyrin III <=> Coproporphyrin III. Fe-coproporphyrin III + 2 H+ <=> Coproporphyrin III + Fe2+ (R11329, EC 4.99.1.9). Catalysed by protoporphyrin/coproporphyrin ferrochelatase: QI031_09250, hemH.
* Aminofructose 6-phosphate <=> Iminoerythrose 4-phosphate. Aminofructose 6-phosphate + D-Ribose 5-phosphate <=> Iminoerythrose 4-phosphate + Sedoheptulose 7-phosphate (R06590, EC 2.2.1.1). Catalysed by transketolase: QI031_15970, tkt.
* Cadaverine <=> 5-Aminopentanal. Cadaverine + H2O + Oxygen <=> 5-Aminopentanal + Ammonia + Hydrogen peroxide (R06740, EC 1.4.3.21). Catalysed by primary-amine oxidase: QI031_18210.
* AMP <=> ADP. ATP + AMP <=> 2 ADP (R00127, EC 2.7.4.3). Catalysed by adenylate kinase: QI031_07155, QI031_24655.
* IMP <=> 1-(5'-Phosphoribosyl)-5-formamido-4-imidazolecarboxamide. IMP + H2O <=> 1-(5'-Phosphoribosyl)-5-formamido-4-imidazolecarboxamide (R01127, EC 3.5.4.10). Catalysed by phosphoribosylaminoimidazolecarboxamide formyltransferase / IMP cyclohydrolase: purH (QI031_13945).
* IMP <=> Xanthosine 5'-phosphate. IMP + NAD+ + H2O <=> Xanthosine 5'-phosphate + NADH + H+ (R01130, EC 1.1.1.205). Catalysed by IMP dehydrogenase: QI031_10605.
* Xanthosine 5'-phosphate <=> Xanthosine. Xanthosine 5'-phosphate + H2O <=> Xanthosine + Orthophosphate (R02719, EC 3.1.3.5). Catalysed by 5'/3'-nucleotidase: surE (QI031_00710), surE (QI031_07445).
* L-Asparagine <=> L-Aspartate. L-Asparagine + H2O <=> L-Aspartate + Ammonia (R00485, EC 3.5.1.1). Catalysed by L-asparaginase: QI031_24790; L-asparaginase / beta-aspartyl-peptidase: QI031_01785.
* Sulfate <=> Adenylyl sulfate. ATP + Sulfate <=> Diphosphate + Adenylyl sulfate (R00529, EC 2.7.7.4). Catalysed by sulfate adenylyltransferase: sat (QI031_26330).
* L-Asparagine <=> L-Aspartate. ATP + L-Aspartate + L-Glutamine + H2O <=> AMP + Diphosphate + L-Asparagine + L-Glutamate (R00578, EC 6.3.5.4). Catalysed by asparagine synthase (glutamine-hydrolysing): QI031_09080.
* Ethanol <=> Acetaldehyde. Ethanol + NAD+ <=> Acetaldehyde + NADH + H+ (R00754, EC 1.1.1.1). Catalysed by S-(hydroxymethyl)glutathione dehydrogenase / alcohol dehydrogenase: QI031_15185; alcohol dehydrogenase, propanol-preferring: QI031_09200.
* 5-Phosphoribosylamine <=> 5-Phospho-alpha-D-ribose 1-diphosphate. 5-Phosphoribosylamine + Diphosphate + L-Glutamate <=> L-Glutamine + 5-Phospho-alpha-D-ribose 1-diphosphate + H2O (R01072, EC 2.4.2.14). Catalysed by amidophosphoribosyltransferase: purF (QI031_15200).
* L-Leucine <=> 4-Methyl-2-oxopentanoate. L-Leucine + H2O + NAD+ <=> 4-Methyl-2-oxopentanoate + Ammonia + NADH + H+ (R01088, EC 1.4.1.9). Catalysed by leucine dehydrogenase: scyB.
* beta-D-Glucose <=> beta-D-Glucose 6-phosphate. ATP + beta-D-Glucose <=> ADP + beta-D-Glucose 6-phosphate (R01600, EC 2.7.1.2). Catalysed by glucokinase: QI031_19400; glucokinase: QI031_05960.
* beta-D-Glucose <=> beta-D-Glucose 6-phosphate. Polyphosphate + beta-D-Glucose <=> Polyphosphate + beta-D-Glucose 6-phosphate (R02187, EC 2.7.1.63). Catalysed by polyphosphate glucokinase: QI031_19675.
* alpha-D-Glucose <=> alpha-D-Glucose 6-phosphate. ATP + alpha-D-Glucose <=> ADP + alpha-D-Glucose 6-phosphate (R01786, EC 2.7.1.2). Catalysed by glucokinase: QI031_19400; glucokinase: QI031_05960.
* alpha-D-Glucose <=> alpha-D-Glucose 6-phosphate. Polyphosphate + alpha-D-Glucose <=> Polyphosphate + alpha-D-Glucose 6-phosphate (R02189, EC 2.7.1.63). Catalysed by polyphosphate glucokinase: QI031_19675.
* N-Acetylornithine <=> N-Acetyl-L-glutamate 5-semialdehyde. N-Acetylornithine + 2-Oxoglutarate <=> N-Acetyl-L-glutamate 5-semialdehyde + L-Glutamate (R02283, EC 2.6.1.11). Catalysed by acetylornithine/N-succinyldiaminopimelate aminotransferase: QI031_05320.
* Bilirubin <=> Biliverdin. Bilirubin + NAD+ <=> Biliverdin + NADH + H+ (R02391, EC 1.3.1.24). Catalysed by biliverdin reductase: QI031_15220.
* Bilirubin <=> Biliverdin. Bilirubin + NADP+ <=> Biliverdin + NADPH + H+ (R02393, EC 1.3.1.24). Catalysed by biliverdin reductase: QI031_15220.
* 5-Phosphoribosylamine <=> 5'-Phosphoribosylglycinamide. ATP + 5-Phosphoribosylamine + Glycine <=> ADP + Orthophosphate + 5'-Phosphoribosylglycinamide (R04144, EC 6.3.4.13). Catalysed by phosphoribosylamine---glycine ligase: purD (QI031_09715).
* 5'-Phosphoribosylglycinamide <=> 5'-Phosphoribosyl-N-formylglycinamide. 10-Formyltetrahydrofolate + 5'-Phosphoribosylglycinamide <=> Tetrahydrofolate + 5'-Phosphoribosyl-N-formylglycinamide (R04325, EC 2.1.2.2). Catalysed by phosphoribosylglycinamide formyltransferase 1: purN (QI031_14210).
* 5'-Phosphoribosyl-N-formylglycinamide <=> 2-(Formamido)-N1-(5'-phosphoribosyl)acetamidine. ATP + 5'-Phosphoribosyl-N-formylglycinamide + L-Glutamine + H2O <=> ADP + Orthophosphate + 2-(Formamido)-N1-(5'-phosphoribosyl)acetamidine + L-Glutamate (R04463, EC 6.3.5.3). Catalysed by phosphoribosylformylglycinamidine synthase subunit PurS: purS (QI031_20905); phosphoribosylformylglycinamidine synthase subunit PurQ / glutaminase: purQ; phosphoribosylformylglycinamidine synthase subunit PurL: purL (QI031_15205).
* 2-(Formamido)-N1-(5'-phosphoribosyl)acetamidine <=> Aminoimidazole ribotide. ATP + 2-(Formamido)-N1-(5'-phosphoribosyl)acetamidine <=> ADP + Orthophosphate + Aminoimidazole ribotide (R04208, EC 6.3.3.1). Catalysed by phosphoribosylformylglycinamidine cyclo-ligase: purM (QI031_02940).
* Aminoimidazole ribotide <=> 5-Carboxyamino-1-(5-phospho-D-ribosyl)imidazole. ATP + Aminoimidazole ribotide + HCO3- <=> ADP + Orthophosphate + 5-Carboxyamino-1-(5-phospho-D-ribosyl)imidazole (R07404, EC 6.3.4.18). Catalysed by 5-(carboxyamino)imidazole ribonucleotide synthase: QI031_15755.
* 5-Carboxyamino-1-(5-phospho-D-ribosyl)imidazole <=> 1-(5-Phospho-D-ribosyl)-5-amino-4-imidazolecarboxylate (R07405, EC 5.4.99.18). Catalysed by 5-(carboxyamino)imidazole ribonucleotide mutase: purE (QI031_22290).
* 1-(5-Phospho-D-ribosyl)-5-amino-4-imidazolecarboxylate <=> 1-(5'-Phosphoribosyl)-5-amino-4-(N-succinocarboxamide)-imidazole. ATP + 1-(5-Phospho-D-ribosyl)-5-amino-4-imidazolecarboxylate + L-Aspartate <=> ADP + Orthophosphate + 1-(5'-Phosphoribosyl)-5-amino-4-(N-succinocarboxamide)-imidazole (R04591, EC 6.3.2.6). Catalysed by phosphoribosylaminoimidazole-succinocarboxamide synthase: QI031_20965.
* 1-(5'-Phosphoribosyl)-5-amino-4-(N-succinocarboxamide)-imidazole <=> 1-(5'-Phosphoribosyl)-5-amino-4-imidazolecarboxamide. 1-(5'-Phosphoribosyl)-5-amino-4-(N-succinocarboxamide)-imidazole <=> Fumarate + 1-(5'-Phosphoribosyl)-5-amino-4-imidazolecarboxamide (R04559, EC 4.3.2.2). Catalysed by adenylosuccinate lyase: purB (QI031_24280).
* 1-(5'-Phosphoribosyl)-5-amino-4-imidazolecarboxamide <=> 1-(5'-Phosphoribosyl)-5-formamido-4-imidazolecarboxamide. 10-Formyltetrahydrofolate + 1-(5'-Phosphoribosyl)-5-amino-4-imidazolecarboxamide <=> Tetrahydrofolate + 1-(5'-Phosphoribosyl)-5-formamido-4-imidazolecarboxamide (R04560, EC 2.1.2.3). Catalysed by phosphoribosylaminoimidazolecarboxamide formyltransferase / IMP cyclohydrolase: purH.
* 5'-Phosphoribosylglycinamide <=> 5'-Phosphoribosyl-N-formylglycinamide. Formate + ATP + 5'-Phosphoribosylglycinamide <=> ADP + Orthophosphate + 5'-Phosphoribosyl-N-formylglycinamide (R06974, EC 6.3.1.21). Catalysed by phosphoribosylglycinamide formyltransferase 2: purT (QI031_16470).
* Chlorophyllide <=> Protochlorophyllide. Chlorophyllide + NADP+ <=> Protochlorophyllide + NADPH + H+ (R03845, EC 1.3.1.33). Catalysed by protochlorophyllide reductase: QI031_02315.
* Chlorophyllide <=> Protochlorophyllide. Chlorophyllide + Oxidized ferredoxin + 2 ADP + 2 Orthophosphate <=> Protochlorophyllide + Reduced ferredoxin + 2 ATP + 2 H2O (R06282, EC 1.3.7.7). Catalysed by light-independent protochlorophyllide reductase subunit L: bchL (QI031_16585); light-independent protochlorophyllide reductase subunit N: QI031_16595; light-independent protochlorophyllide reductase subunit B: bchB (QI031_18165).
* Chlorophyllide <=> Chlorophyll a. Chlorophyllide + Phytyl diphosphate <=> Chlorophyll a + Diphosphate (R06284, EC 2.5.1.62). Catalysed by chlorophyll/bacteriochlorophyll a synthase: chlG (QI031_27715).
* Chlorophyllide b <=> Chlorophyll b. Chlorophyllide b + Phytyl diphosphate <=> Chlorophyll b + Diphosphate (R09067, EC 2.5.1.62). Catalysed by chlorophyll/bacteriochlorophyll a synthase: chlG.
* Bacteriochlorophyllide a <=> Geranylgeranyl bacteriochlorophyllide a. Geranylgeranyl diphosphate + Bacteriochlorophyllide a <=> Geranylgeranyl bacteriochlorophyllide a + Diphosphate (R11514, EC 2.5.1.133). Catalysed by chlorophyll/bacteriochlorophyll a synthase: chlG.
* Divinyl chlorophyllide a <=> Divinylprotochlorophyllide. Divinyl chlorophyllide a + NADP+ <=> Divinylprotochlorophyllide + NADPH + H+ (R06286, EC 1.3.1.33). Catalysed by protochlorophyllide reductase: QI031_02315.
* Diplopterol <=> Squalene. Squalene + H2O <=> Diplopterol (R07323, EC 4.2.1.129). Catalysed by squalene-hopene/tetraprenyl-beta-curcumene cyclase: shc (QI031_29190).
* Bacteriochlorophyll a <=> Geranylgeranyl bacteriochlorophyllide a. Bacteriochlorophyll a + 3 NADP+ <=> Geranylgeranyl bacteriochlorophyllide a + 3 NADPH + 3 H+ (R11226, EC 1.3.1.111). Catalysed by geranylgeranyl diphosphate/geranylgeranyl-bacteriochlorophyllide a reductase: chlP.
* D-Fructose <=> D-Fructose 6-phosphate. ATP + D-Fructose <=> ADP + D-Fructose 6-phosphate (R00760, EC 2.7.1.4). Catalysed by fructokinase: QI031_28895.
* UDP-glucose <=> Sucrose 6'-phosphate. UDP-glucose + D-Fructose 6-phosphate <=> UDP + Sucrose 6'-phosphate (R00766, EC 2.4.1.14). Catalysed by sucrose-phosphate synthase: QI031_08350.
* Sucrose 6'-phosphate <=> Sucrose. Sucrose 6'-phosphate + H2O <=> Sucrose + Orthophosphate (R00805, EC 3.1.3.24). Catalysed by sucrose-6-phosphatase: QI031_16870.
* Sucrose <=> D-Fructose. Sucrose + H2O <=> D-Fructose + D-Glucose (R00801, EC 3.2.1.20). Catalysed by alpha-glucosidase: QI031_21825.
* Sucrose <=> UDP-glucose. UDP-glucose + D-Fructose <=> UDP + Sucrose (R00806, EC 2.4.1.13). Catalysed by sucrose synthase: QI031_00830, QI031_18525.
* Links UDP-glucose and UDP-6-sulfoquinovose. UDP-glucose + Sulfite <=> UDP-6-sulfoquinovose + H2O (R05775, EC 3.13.1.1). Catalysed by UDP-sulfoquinovose synthase: QI031_20945.
* Prephytoene diphosphate <=> all-trans-Phytoene + Diphosphate (R07270, EC 2.5.1.32). Catalysed by 15-cis-phytoene synthase: QI031_03115.
* Enzyme N6-(dihydrolipoyl)lysine + NAD+ <=> Enzyme N6-(lipoyl)lysine + NADH + H+ (R07618, EC 1.8.1.4). Catalysed by dihydrolipoyl dehydrogenase: lpdA.

Other genes on the map
* plsX (QI031_10705): phosphate acyltransferase PlsX [K03621; EC 2.3.1.274]

Modules complete in this genome
* Lysine biosynthesis, DAP aminotransferase pathway, aspartate => lysine (M00527)
* Tocopherol/tocotorienol biosynthesis, homogentisate + phytyl/geranylgeranyl-PP => tocopherol/tocotorienol (M00112)
* Cysteine biosynthesis, serine => cysteine (M00021)
* Tryptophan biosynthesis, chorismate => tryptophan (M00023)
* C10-C20 isoprenoid biosynthesis, bacteria (M00364)
* Threonine biosynthesis, aspartate => homoserine => threonine (M00018)
* Heme biosynthesis, plants and bacteria, glutamate => heme (M00121)
* C5 isoprenoid biosynthesis, non-mevalonate pathway (M00096)
* Lycopene biosynthesis, geranylgeranyl-PP => lycopene (M00097)
* Leucine biosynthesis, 2-oxoisovalerate => 2-oxoisocaproate (M00432)
* dTDP-L-Rha biosynthesis, Glc-1P => dTDP-L-Rha (M00793)
* Phylloquinone biosynthesis, chorismate (+ phytyl-PP) => phylloquinol (M00932)
* Ornithine-ammonia cycle (M00978)
* Zeaxanthin biosynthesis, lycopene => beta-carotene => zeaxanthin (M01045)
